A KEGG organism pathway
Organism: Klebsiella pneumoniae JM45 (Prokaryotes > Bacteria > Enterobacteria > Klebsiella)
Genes are placed on KEGG's reference pathway by orthology. The organism may not use every step.

[Reaction sequence 1]
1) IMP => Xanthosine 5'-phosphate. IMP + NAD+ + H2O <=> Xanthosine 5'-phosphate + NADH + H+ (R01130, EC 1.1.1.205). Catalysed by IMP dehydrogenase: N559_1418.
2) Xanthosine 5'-phosphate => GMP. ATP + Xanthosine 5'-phosphate + Ammonia <=> AMP + Diphosphate + GMP (R01230, EC 6.3.5.2). Catalysed by GMP synthase (glutamine-hydrolysing): N559_1419, N559_2485, N559_2519. Alternatively: ATP + Xanthosine 5'-phosphate + L-Glutamine + H2O <=> AMP + Diphosphate + GMP + L-Glutamate (R01231, EC 6.3.5.2). Catalysed by GMP synthase (glutamine-hydrolysing): N559_1419, N559_2485, N559_2519.
3) GMP <=> GDP. ATP + GMP <=> ADP + GDP (R00332, EC 2.7.4.8). Catalysed by guanylate kinase: N559_0150.
4) GDP <=> GTP. ATP + GDP <=> ADP + GTP (R00330, EC 2.7.4.6). Catalysed by nucleoside-diphosphate kinase: N559_1407.

[Reaction sequence 2]
1) IMP => N6-(1,2-Dicarboxyethyl)-AMP. GTP + IMP + L-Aspartate <=> GDP + Orthophosphate + N6-(1,2-Dicarboxyethyl)-AMP (R01135, EC 6.3.4.4). Catalysed by adenylosuccinate synthase: N559_4718.
2) N6-(1,2-Dicarboxyethyl)-AMP => AMP. N6-(1,2-Dicarboxyethyl)-AMP <=> Fumarate + AMP (R01083, EC 4.3.2.2). Catalysed by adenylosuccinate lyase: N559_3156.
3) AMP <=> ADP. ATP + AMP <=> 2 ADP (R00127, EC 2.7.4.3). Catalysed by adenylate kinase: N559_3945.
4) ADP <=> ATP. ATP + NDP <=> ADP + Nucleoside triphosphate (R00331, EC 2.7.4.6). Catalysed by nucleoside-diphosphate kinase: N559_1407.

[Reaction sequence 3]
1) ADP => dADP. dADP + Thioredoxin disulfide + H2O <=> Thioredoxin + ADP (R02017, EC 1.17.4.1). Catalysed by ribonucleoside-diphosphate reductase alpha chain: N559_1227, N559_1612; ribonucleoside-diphosphate reductase beta chain: N559_1226, N559_1611.
2) dADP <=> dATP. ATP + dADP <=> ADP + dATP (R01137, EC 2.7.4.6). Catalysed by nucleoside-diphosphate kinase: N559_1407.
3) New starting compound: GDP => dGDP. dGDP + Thioredoxin disulfide + H2O <=> GDP + Thioredoxin (R02019, EC 1.17.4.1). Catalysed by ribonucleoside-diphosphate reductase alpha chain: N559_1227, N559_1612; ribonucleoside-diphosphate reductase beta chain: N559_1226, N559_1611.
4) dGDP <=> dGTP. ATP + dGDP <=> ADP + dGTP (R01857, EC 2.7.4.6). Catalysed by nucleoside-diphosphate kinase: N559_1407.
5) New starting compound: CDP => dCDP. dCDP + Thioredoxin disulfide + H2O <=> Thioredoxin + CDP (R02024, EC 1.17.4.1). Catalysed by ribonucleoside-diphosphate reductase alpha chain: N559_1227, N559_1612; ribonucleoside-diphosphate reductase beta chain: N559_1226, N559_1611.
6) dCDP => dCTP. ATP + dCDP <=> ADP + dCTP (R02326, EC 2.7.4.6). Catalysed by nucleoside-diphosphate kinase: N559_1407.
7) New starting compound: UDP => dUDP. dUDP + Thioredoxin disulfide + H2O <=> Thioredoxin + UDP (R02018, EC 1.17.4.1). Catalysed by ribonucleoside-diphosphate reductase alpha chain: N559_1227, N559_1612; ribonucleoside-diphosphate reductase beta chain: N559_1226, N559_1611.
8) dUDP => dUTP. ATP + dUDP <=> ADP + dUTP (R02331, EC 2.7.4.6). Catalysed by nucleoside-diphosphate kinase: N559_1407.

[Reaction sequence 4 (genes listed for only part of it)]
1) 5-Phospho-alpha-D-ribose 1-diphosphate + L-Glutamine => 5-Phosphoribosylamine. 5-Phosphoribosylamine + Diphosphate + L-Glutamate <=> L-Glutamine + 5-Phospho-alpha-D-ribose 1-diphosphate + H2O (R01072, EC 2.4.2.14). Catalysed by amidophosphoribosyltransferase: N559_1549.
2) 5-Phosphoribosylamine => 5'-Phosphoribosylglycinamide. ATP + 5-Phosphoribosylamine + Glycine <=> ADP + Orthophosphate + 5'-Phosphoribosylglycinamide (R04144, EC 6.3.4.13). Catalysed by phosphoribosylamine---glycine ligase: N559_4910.
3) 5'-Phosphoribosylglycinamide => 5'-Phosphoribosyl-N-formylglycinamide. 10-Formyltetrahydrofolate + 5'-Phosphoribosylglycinamide <=> Tetrahydrofolate + 5'-Phosphoribosyl-N-formylglycinamide (R04325, EC 2.1.2.2). Catalysed by phosphoribosylglycinamide formyltransferase 1: N559_1428. Alternatively: Formate + ATP + 5'-Phosphoribosylglycinamide <=> ADP + Orthophosphate + 5'-Phosphoribosyl-N-formylglycinamide (R06974, EC 6.3.1.21). Catalysed by phosphoribosylglycinamide formyltransferase 2: N559_1897.
4) 5'-Phosphoribosyl-N-formylglycinamide => 2-(Formamido)-N1-(5'-phosphoribosyl)acetamidine. ATP + 5'-Phosphoribosyl-N-formylglycinamide + L-Glutamine + H2O <=> ADP + Orthophosphate + 2-(Formamido)-N1-(5'-phosphoribosyl)acetamidine + L-Glutamate (R04463, EC 6.3.5.3). Catalysed by phosphoribosylformylglycinamidine synthase: N559_1372.
5) 2-(Formamido)-N1-(5'-phosphoribosyl)acetamidine => Aminoimidazole ribotide. ATP + 2-(Formamido)-N1-(5'-phosphoribosyl)acetamidine <=> ADP + Orthophosphate + Aminoimidazole ribotide (R04208, EC 6.3.3.1). Catalysed by phosphoribosylformylglycinamidine cyclo-ligase: N559_1429.
6) Aminoimidazole ribotide => 5-Carboxyamino-1-(5-phospho-D-ribosyl)imidazole. ATP + Aminoimidazole ribotide + HCO3- <=> ADP + Orthophosphate + 5-Carboxyamino-1-(5-phospho-D-ribosyl)imidazole (R07404, EC 6.3.4.18). Catalysed by 5-(carboxyamino)imidazole ribonucleotide synthase: N559_3922.
7) 5-Carboxyamino-1-(5-phospho-D-ribosyl)imidazole <=> 1-(5-Phospho-D-ribosyl)-5-amino-4-imidazolecarboxylate. Reaction R07405. No gene is listed for this step.
8) 1-(5-Phospho-D-ribosyl)-5-amino-4-imidazolecarboxylate <=> 1-(5'-Phosphoribosyl)-5-amino-4-(N-succinocarboxamide)-imidazole. ATP + 1-(5-Phospho-D-ribosyl)-5-amino-4-imidazolecarboxylate + L-Aspartate <=> ADP + Orthophosphate + 1-(5'-Phosphoribosyl)-5-amino-4-(N-succinocarboxamide)-imidazole (R04591, EC 6.3.2.6). Catalysed by phosphoribosylaminoimidazole-succinocarboxamide synthase: N559_1444.
9) 1-(5'-Phosphoribosyl)-5-amino-4-(N-succinocarboxamide)-imidazole <=> 1-(5'-Phosphoribosyl)-5-amino-4-imidazolecarboxamide. 1-(5'-Phosphoribosyl)-5-amino-4-(N-succinocarboxamide)-imidazole <=> Fumarate + 1-(5'-Phosphoribosyl)-5-amino-4-imidazolecarboxamide (R04559, EC 4.3.2.2). Catalysed by adenylosuccinate lyase: N559_3156.
10) 1-(5'-Phosphoribosyl)-5-amino-4-imidazolecarboxamide => 1-(5'-Phosphoribosyl)-5-formamido-4-imidazolecarboxamide. 10-Formyltetrahydrofolate + 1-(5'-Phosphoribosyl)-5-amino-4-imidazolecarboxamide <=> Tetrahydrofolate + 1-(5'-Phosphoribosyl)-5-formamido-4-imidazolecarboxamide (R04560, EC 2.1.2.3). Catalysed by phosphoribosylaminoimidazolecarboxamide formyltransferase / IMP cyclohydrolase: N559_4909.
11) 1-(5'-Phosphoribosyl)-5-formamido-4-imidazolecarboxamide <=> IMP. IMP + H2O <=> 1-(5'-Phosphoribosyl)-5-formamido-4-imidazolecarboxamide (R01127, EC 3.5.4.10). Catalysed by phosphoribosylaminoimidazolecarboxamide formyltransferase / IMP cyclohydrolase: N559_4909.

[Reaction sequence 5 (genes listed for only part of it)]
1) Xanthine => Urate. Reaction R02103 or R02107. No gene is listed for this step.
2) Urate => 5-Hydroxyisourate. Urate + NADH + H+ + Oxygen <=> 5-Hydroxyisourate + NAD+ + H2O (R09514, EC 1.14.13.113). Catalysed by FAD-dependent urate hydroxylase: N559_2645.
3) 5-Hydroxyisourate => 5-Hydroxy-2-oxo-4-ureido-2,5-dihydro-1H-imidazole-5-carboxylate. 5-Hydroxyisourate + H2O <=> 5-Hydroxy-2-oxo-4-ureido-2,5-dihydro-1H-imidazole-5-carboxylate (R06601, EC 3.5.2.17). Catalysed by 5-hydroxyisourate hydrolase: N559_2642, N559_3863.
4) 5-Hydroxy-2-oxo-4-ureido-2,5-dihydro-1H-imidazole-5-carboxylate => (S)-Allantoin. 5-Hydroxy-2-oxo-4-ureido-2,5-dihydro-1H-imidazole-5-carboxylate <=> (S)-Allantoin + CO2 (R06604, EC 4.1.1.97). Catalysed by 2-oxo-4-hydroxy-4-carboxy-5-ureidoimidazoline decarboxylase: N559_2643.
5) (S)-Allantoin <=> Allantoate. (S)-Allantoin + H2O <=> Allantoate (R02425, EC 3.5.2.5). Catalysed by allantoinase: N559_2513.
6) Allantoate <=> Urea. Reaction R02422. No gene is listed for this step.

[Reaction sequence 6 (genes listed for only part of it)]
1) AMP => IMP. Reaction R00181. No gene is listed for this step.
2) IMP => Inosine. IMP + H2O <=> Inosine + Orthophosphate (R01126, EC 3.1.3.5, 3.1.3.-). Catalysed by 5'-nucleotidase: N559_3632; 5'/3'-nucleotidase: N559_1128; 5'-nucleotidase / UDP-sugar diphosphatase: N559_3939; GMP/IMP 5'-nucleotidase: N559_0385.
3) From the substrate of step 1: AMP => Adenosine. AMP + H2O <=> Adenosine + Orthophosphate (R00183, EC 3.1.3.5). Catalysed by 5'-nucleotidase: N559_3632; 5'/3'-nucleotidase: N559_1128; 5'-nucleotidase / UDP-sugar diphosphatase: N559_3939.
4) Adenosine => Inosine. Adenosine + H2O <=> Inosine + Ammonia (R01560, EC 3.5.4.4). Catalysed by adenosine deaminase: N559_2328; purine-nucleoside/S-methyl-5'-thioadenosine phosphorylase / adenosine deaminase: N559_1339, N559_2175.
5) Inosine <=> Hypoxanthine. Inosine + Orthophosphate <=> Hypoxanthine + alpha-D-Ribose 1-phosphate (R01863, EC 2.4.2.1). Catalysed by purine-nucleoside phosphorylase: N559_4450; purine-nucleoside/S-methyl-5'-thioadenosine phosphorylase / adenosine deaminase: N559_1339, N559_2175; purine/pyrimidine-nucleoside phosphorylase: N559_4077.
6) Hypoxanthine => Xanthine. Reaction R01768 or R01769. No gene is listed for this step.
7) Xanthine => Urate. Reaction R02103 or R02107. No gene is listed for this step.

[Reaction sequence 7 (genes listed for only part of it)]
1) GMP => Guanosine. GMP + H2O <=> Guanosine + Orthophosphate (R01227, EC 3.1.3.5, 3.1.3.-). Catalysed by 5'-nucleotidase: N559_3632; 5'/3'-nucleotidase: N559_1128; 5'-nucleotidase / UDP-sugar diphosphatase: N559_3939; GMP/IMP 5'-nucleotidase: N559_0385.
2) Guanosine <=> Guanine. Guanosine + Orthophosphate <=> Guanine + alpha-D-Ribose 1-phosphate (R02147, EC 2.4.2.1). Catalysed by purine-nucleoside phosphorylase: N559_4450; purine-nucleoside/S-methyl-5'-thioadenosine phosphorylase / adenosine deaminase: N559_1339, N559_2175; purine/pyrimidine-nucleoside phosphorylase: N559_4077.
3) Guanine => Xanthine. Guanine + H2O <=> Xanthine + Ammonia (R01676, EC 3.5.4.3). Catalysed by guanine deaminase: N559_1519, N559_2509.
4) Xanthine => Urate. Reaction R02103 or R02107. No gene is listed for this step.

[Further reactions]
* D-Ribose 5-phosphate => 5-Phospho-alpha-D-ribose 1-diphosphate. ATP + D-Ribose 5-phosphate <=> AMP + 5-Phospho-alpha-D-ribose 1-diphosphate (R01049, EC 2.7.6.1). Catalysed by ribose-phosphate pyrophosphokinase: N559_2039.
* 1-(5'-Phosphoribosyl)-5-amino-4-imidazolecarboxamide <=> 5-Amino-4-imidazolecarboxyamide. 1-(5'-Phosphoribosyl)-5-amino-4-imidazolecarboxamide + Diphosphate <=> 5-Amino-4-imidazolecarboxyamide + 5-Phospho-alpha-D-ribose 1-diphosphate (R04378, EC 2.4.2.7). Catalysed by adenine phosphoribosyltransferase: N559_3950.
* AMP => Adenine. AMP + H2O <=> Adenine + D-Ribose 5-phosphate (R00182, EC 3.2.2.4). Catalysed by AMP nucleosidase: N559_1815; pyrimidine/purine-5'-nucleotide nucleosidase: N559_1092.
* Adenine => Hypoxanthine. Adenine + H2O <=> Hypoxanthine + Ammonia (R01244, EC 3.5.4.2). Catalysed by adenine deaminase: N559_1704.
* Hypoxanthine => IMP. IMP + Diphosphate <=> Hypoxanthine + 5-Phospho-alpha-D-ribose 1-diphosphate (R01132, EC 2.4.2.8). Catalysed by hypoxanthine phosphoribosyltransferase: N559_4286.
* Adenine <=> Deoxyadenosine. Deoxyadenosine + Orthophosphate <=> Adenine + 2-Deoxy-D-ribose 1-phosphate (R02557, EC 2.4.2.1). Catalysed by purine-nucleoside phosphorylase: N559_4450.
* dAMP <=> dADP. ATP + dAMP <=> ADP + dADP (R01547, EC 2.7.4.3). Catalysed by adenylate kinase: N559_3945.
* dAMP <=> Deoxyadenosine. dAMP + H2O <=> Deoxyadenosine + Orthophosphate (R02088, EC 3.1.3.5, 3.1.3.89). Catalysed by 5'-nucleotidase: N559_3632; 5'/3'-nucleotidase: N559_1128; 5'-deoxynucleotidase: N559_1571; 5'-nucleotidase / UDP-sugar diphosphatase: N559_3939.
* Deoxyadenosine => Deoxyinosine. Deoxyadenosine + H2O <=> Deoxyinosine + Ammonia (R02556, EC 3.5.4.4). Catalysed by adenosine deaminase: N559_2328.
* Deoxyinosine <=> Hypoxanthine. Deoxyinosine + Orthophosphate <=> Hypoxanthine + 2-Deoxy-D-ribose 1-phosphate (R02748, EC 2.4.2.1). Catalysed by purine-nucleoside phosphorylase: N559_4450.
* AMP <=> Adenine. AMP + Diphosphate <=> Adenine + 5-Phospho-alpha-D-ribose 1-diphosphate (R00190, EC 2.4.2.7). Catalysed by adenine phosphoribosyltransferase: N559_3950.
* Inosine <=> IMP. ATP + Inosine <=> ADP + IMP (R01131, EC 2.7.1.73). Catalysed by inosine kinase: N559_3943.
* Adenosine <=> Adenine. Adenosine + Orthophosphate <=> Adenine + alpha-D-Ribose 1-phosphate (R01561, EC 2.4.2.1). Catalysed by purine-nucleoside phosphorylase: N559_4450; purine-nucleoside/S-methyl-5'-thioadenosine phosphorylase / adenosine deaminase: N559_1339, N559_2175; purine/pyrimidine-nucleoside phosphorylase: N559_4077.
* Xanthine => Xanthosine 5'-phosphate. Xanthosine 5'-phosphate + Diphosphate <=> Xanthine + 5-Phospho-alpha-D-ribose 1-diphosphate (R02142, EC 2.4.2.22, 2.4.2.8). Catalysed by hypoxanthine phosphoribosyltransferase: N559_4286; xanthine phosphoribosyltransferase: N559_4171.
* Xanthosine 5'-phosphate => Xanthosine. Xanthosine 5'-phosphate + H2O <=> Xanthosine + Orthophosphate (R02719, EC 3.1.3.5). Catalysed by 5'-nucleotidase: N559_3632; 5'/3'-nucleotidase: N559_1128; 5'-nucleotidase / UDP-sugar diphosphatase: N559_3939.
* Xanthosine <=> Xanthine. Xanthosine + Orthophosphate <=> Xanthine + alpha-D-Ribose 1-phosphate (R02297, EC 2.4.2.1). Catalysed by purine-nucleoside phosphorylase: N559_4450; purine/pyrimidine-nucleoside phosphorylase: N559_4077.
* (S)-Allantoin <=> (R)(-)-Allantoin (R03925, EC 5.1.99.3). Catalysed by allantoin racemase: N559_2512.
* Allantoate => (S)-Ureidoglycine. Allantoate + H2O <=> (S)-Ureidoglycine + Ammonia + CO2 (R02423, EC 3.5.3.9). Catalysed by allantoate deiminase: N559_2541.
* Urea => HCO3- + Ammonia. Urea + 2 H2O <=> HCO3- + 2 Ammonia (R13420, EC 3.5.1.5). Catalysed by urease subunit beta: N559_0709; urease subunit gamma: N559_0710.
* Oxalureate => Oxamate + Carbamoyl phosphate. Carbamoyl phosphate + Oxamate <=> Orthophosphate + Oxalureate (R02937, EC 2.1.3.5). Catalysed by oxamate carbamoyltransferase: N559_2531.
* Oxamate => Oxalate + Ammonia. Oxamate + H2O <=> Oxalate + Ammonia (R11617, EC 3.5.1.126). Catalysed by oxamate amidohydrolase: N559_2533.
* (S)-Ureidoglycine => Glycine + Oxalureate. (S)-Ureidoglycine + Glyoxylate <=> Glycine + Oxalureate (R10908, EC 2.6.1.112). Catalysed by (S)-ureidoglycine---glyoxylate transaminase: N559_2540.
* P1,P4-Bis(5'-adenosyl)tetraphosphate => ADP. P1,P4-Bis(5'-adenosyl)tetraphosphate + H2O <=> 2 ADP (R00125, EC 3.6.1.41). Catalysed by bis(5'-nucleosyl)-tetraphosphatase (symmetrical): N559_4384.
* ATP => AMP. ATP + H2O <=> AMP + Diphosphate (R00087, EC 3.6.1.9). Catalysed by nucleoside triphosphate diphosphatase: N559_1105.
* ATP => 3',5'-Cyclic AMP. ATP <=> 3',5'-Cyclic AMP + Diphosphate (R00089, EC 4.6.1.1). Catalysed by adenylate cyclase, class 1: N559_4984.
* 3',5'-Cyclic AMP => AMP. 3',5'-Cyclic AMP + H2O <=> AMP (R00191, EC 3.1.4.53). Catalysed by 3',5'-cyclic-AMP phosphodiesterase: N559_0734, N559_4608.
* ATP => dATP. ATP + Formate <=> dATP + CO2 + H2O (R11634, EC 1.1.98.6). Catalysed by ribonucleoside-triphosphate reductase (formate): N559_4650.
* GMP => IMP. IMP + Ammonia + NADP+ <=> GMP + NADPH + H+ (R01134, EC 1.7.1.7). Catalysed by GMP reductase: N559_4322.
* GMP <=> Guanosine. ATP + Guanosine <=> ADP + GMP (R01228, EC 2.7.1.73). Catalysed by inosine kinase: N559_3943.
* Guanine => GMP. GMP + Diphosphate <=> Guanine + 5-Phospho-alpha-D-ribose 1-diphosphate (R01229, EC 2.4.2.22, 2.4.2.8). Catalysed by hypoxanthine phosphoribosyltransferase: N559_4286; xanthine phosphoribosyltransferase: N559_4171.
* dGTP => dGMP. dGTP + H2O <=> dGMP + Diphosphate (R01855, EC 3.6.1.-). Catalysed by XTP/dITP diphosphohydrolase: N559_0845.
* dGMP <=> Deoxyguanosine. dGMP + H2O <=> Deoxyguanosine + Orthophosphate (R01968, EC 3.1.3.5, 3.1.3.89). Catalysed by 5'-nucleotidase: N559_3632; 5'/3'-nucleotidase: N559_1128; 5'-deoxynucleotidase: N559_1571; 5'-nucleotidase / UDP-sugar diphosphatase: N559_3939.
* dGMP <=> dGDP. ATP + dGMP <=> ADP + dGDP (R02090, EC 2.7.4.8). Catalysed by guanylate kinase: N559_0150.
* N6-Succino-2-amino-2'-deoxyadenylate => dZMP. N6-Succino-2-amino-2'-deoxyadenylate <=> dZMP + Fumarate (R12851, EC 4.3.2.2). Catalysed by adenylosuccinate lyase: N559_3156.
* dZMP => dZDP. dZMP + ATP <=> dZDP + ADP (R12852, EC 2.7.4.8). Catalysed by guanylate kinase: N559_0150.
* dZDP => dZTP. dZDP + ATP <=> dZTP + ADP (R12853, EC 2.7.4.6). Catalysed by nucleoside-diphosphate kinase: N559_1407.
* Deoxyguanosine <=> Guanine. Deoxyguanosine + Orthophosphate <=> Guanine + 2-Deoxy-D-ribose 1-phosphate (R01969, EC 2.4.2.1). Catalysed by purine-nucleoside phosphorylase: N559_4450.
* dGTP => Deoxyguanosine. dGTP + H2O <=> Deoxyguanosine + Triphosphate (R01856, EC 3.1.5.1). Catalysed by dGTPase: N559_4239.
* GTP => GMP. GTP + H2O <=> GMP + Diphosphate (R00426, EC 3.6.1.9). Catalysed by nucleoside triphosphate diphosphatase: N559_1105.
* GTP => Guanosine 3'-diphosphate 5'-triphosphate. ATP + GTP <=> AMP + Guanosine 3'-diphosphate 5'-triphosphate (R00429, EC 2.7.6.5). Catalysed by GTP pyrophosphokinase: N559_1104; GTP diphosphokinase / guanosine-3',5'-bis(diphosphate) 3'-diphosphatase: N559_0148.
* Guanosine 3'-diphosphate 5'-triphosphate <=> Guanosine 3',5'-bis(diphosphate). Guanosine 3'-diphosphate 5'-triphosphate + H2O <=> Guanosine 3',5'-bis(diphosphate) + Orthophosphate (R03409, EC 3.6.1.11, 3.6.1.40). Catalysed by exopolyphosphatase / guanosine-5'-triphosphate,3'-diphosphate pyrophosphatase: N559_1426, N559_5005.
* Guanosine 3',5'-bis(diphosphate) <=> GDP. Guanosine 3',5'-bis(diphosphate) + H2O <=> GDP + Diphosphate (R00336, EC 3.1.7.2). Catalysed by GTP diphosphokinase / guanosine-3',5'-bis(diphosphate) 3'-diphosphatase: N559_0148.
* GTP => 3',5'-Cyclic GMP. GTP <=> 3',5'-Cyclic GMP + Diphosphate (R00434, EC 4.6.1.1). Catalysed by adenylate cyclase, class 1: N559_4984.
* GTP => dGTP. GTP + Formate <=> dGTP + CO2 + H2O (R11633, EC 1.1.98.6). Catalysed by ribonucleoside-triphosphate reductase (formate): N559_4650.
* ITP => IDP. ITP + H2O <=> IDP + Orthophosphate (R00719, EC 3.6.1.73). Catalysed by inosine/xanthosine triphosphatase: N559_4441.
* IDP <=> ITP. ATP + IDP <=> ADP + ITP (R00722, EC 2.7.4.6). Catalysed by nucleoside-diphosphate kinase: N559_1407.
* ITP => IMP. ITP + H2O <=> IMP + Diphosphate (R00720, EC 3.6.1.66). Catalysed by XTP/dITP diphosphohydrolase: N559_0845; nucleoside triphosphate diphosphatase: N559_1105.
* ADP-ribose => D-Ribose 5-phosphate. ADP-ribose + H2O <=> AMP + D-Ribose 5-phosphate (R01054, EC 3.6.1.13, 3.6.1.-). Catalysed by ADP-ribose diphosphatase: N559_0118, N559_0732; ADP compounds hydrolase: N559_0387.
* alpha-D-Ribose 1-phosphate <=> D-Ribose 5-phosphate (R01057, EC 5.4.2.2, 5.4.2.7). Catalysed by phosphoglucomutase: N559_3618; phosphopentomutase: N559_4451.
* XTP => Xanthosine 5'-phosphate. XTP + H2O <=> Xanthosine 5'-phosphate + Diphosphate (R02720, EC 3.6.1.66). Catalysed by XTP/dITP diphosphohydrolase: N559_0845.
* dIDP <=> dITP. ATP + dIDP <=> ADP + dITP (R03530, EC 2.7.4.6). Catalysed by nucleoside-diphosphate kinase: N559_1407.
* dITP => 2'-Deoxyinosine 5'-phosphate. dITP + H2O <=> 2'-Deoxyinosine 5'-phosphate + Diphosphate (R03531, EC 3.6.1.66). Catalysed by XTP/dITP diphosphohydrolase: N559_0845.
* 2',3'-Cyclic AMP => 3'-AMP. 2',3'-Cyclic AMP + H2O <=> 3'-AMP (R03537, EC 3.1.4.16). Catalysed by 2',3'-cyclic-nucleotide 2'-phosphodiesterase / 3'-nucleotidase: N559_4689.
* 3'-AMP => Adenosine. 3'-AMP + H2O <=> Adenosine + Orthophosphate (R01562, EC 3.1.3.6). Catalysed by 2',3'-cyclic-nucleotide 2'-phosphodiesterase / 3'-nucleotidase: N559_4689; 5'/3'-nucleotidase: N559_1128.
* 2',3'-Cyclic GMP => Guanosine 3'-phosphate. 2',3'-Cyclic GMP + H2O <=> Guanosine 3'-phosphate (R05135, EC 3.1.4.16). Catalysed by 2',3'-cyclic-nucleotide 2'-phosphodiesterase / 3'-nucleotidase: N559_4689.
* Guanosine 3'-phosphate => Guanosine. Guanosine 3'-phosphate + H2O <=> Guanosine + Orthophosphate (R02148, EC 3.1.3.6). Catalysed by 2',3'-cyclic-nucleotide 2'-phosphodiesterase / 3'-nucleotidase: N559_4689; 5'/3'-nucleotidase: N559_1128.
* Sulfate => Adenylyl sulfate. ATP + Sulfate <=> Diphosphate + Adenylyl sulfate (R00529, EC 2.7.7.4). Catalysed by sulfate adenylyltransferase subunit 1: N559_1119; sulfate adenylyltransferase subunit 2: N559_1118.
* Adenylyl sulfate => 3'-Phosphoadenylyl sulfate. ATP + Adenylyl sulfate <=> ADP + 3'-Phosphoadenylyl sulfate (R00509, EC 2.7.1.25). Catalysed by adenylylsulfate kinase: N559_1120.

This pathway is Purine metabolism - Klebsiella pneumoniae JM45.
KEGG pathway kpj00230
Class: Metabolism > Nucleotide metabolism

[Modules complete in this genome]
* Adenine ribonucleotide biosynthesis, IMP => ADP,ATP (M00049)
* Guanine ribonucleotide biosynthesis, IMP => GDP,GTP (M00050)
* Deoxyribonucleotide biosynthesis, ADP/GDP/CDP/UDP => dATP/dGTP/dCTP/dUTP (M00053)
* PRPP biosynthesis, ribose-5P => PRPP (M00005)
